1496.3079.PATRIC.KEGGprot.bhi (csbl/cdifficile_diet_interactions): Nicotinate and nicotinamide metabolism
Organism: an organism or community that the file does not name
16 reactions and 17 genes.
The model file names no subsystems; reactions are grouped by the subsystem or pathway that their identifiers have in BiGG, VMH, KEGG or MetaCyc, so a group may be only a fragment of its pathway.
Gene identifiers with a prefix, such as hdf:AArcSl_1053, appear to be sequence matches in KEGG and can belong to other species.

1. Maleamate Amidohydrolase (rxn02523_c), EC 3.5.1.107
   Maleate + NH3 <=> Maleamate + H2O  (cytosol)
   Genes: hdf:AArcSl_1053

2. Nad(+) Synthetase (rxn32216_c), EC 6.3.1.5, 6.3.5.1
   Deamido-NAD + ATP + NH3 => NAD + PPi + AMP + 2 H+  (cytosol)
   Genes: cdf:CD630_07940

3. L-Aspartate Oxidase (rxn20003_c), EC 1.4.3.16
   O2 + L-Aspartate => H2O2 + Iminoaspartate  (cytosol)
   Genes: cdf:CD630_23710

4. Quinolinate Synthase (rxn20661_c), EC 2.5.1.72
   Iminoaspartate + Glycerone-phosphate => Quinolinate + 2 H2O + Phosphate + H+  (cytosol)
   Genes: cdf:CD630_23720

5. Rxnbwi-19.X (rxn38696_c), EC 2.7.1.23
   ATP + NAD <=> NADP + ADP + H+  (cytosol)
   Genes: cdf:CD630_10490

6. Nicotinate Phosphoribosyltransferase (rxn31946_c), EC 2.4.2.11
   PPi + Nicotinate ribonucleotide <=> PRPP + Niacin  (cytosol)
   Genes: cdf:CD630_35430 or aaxa:NCTC10138_01451

7. nicotinate:NADP+ 6-oxidoreductase (hydroxylating) (rxn01261_c), EC 1.17.1.5
   H2O + NADP + Niacin <=> 6-Hydroxynicotinate + NADPH + H+  (cytosol)
   Genes: dor:Desor_1381

8. Nicotinamidase (rxn38280_c), EC 3.5.1.19, 3.5.1.4
   H2O + Nicotinamide <=> NH3 + Niacin  (cytosol)
   Genes: fia:NA23_04480

9. Nicotinate D-ribonucleoside:orthophosphate ribosyltransferase (rxn01647_c), EC 2.4.2.1
   Nicotinate D-ribonucleoside + Phosphate <=> H+ + Niacin + Ribose 1-phosphate  (cytosol)
   Genes: cdc:CD196_1084 or ols:Olsu_1422

10. N-Ribosylnicotinamide:orthophosphate ribosyltransferase (rxn01646_c), EC 2.4.2.1
   Phosphate + N-Ribosylnicotinamide <=> H+ + Nicotinamide + Ribose 1-phosphate  (cytosol)
   Genes: cdc:CD196_1084 or ols:Olsu_1422

11. ATP:N-ribosylnicotinamide 5'-phosphotransferase (rxn01671_c), EC 2.7.1.22
   N-Ribosylnicotinamide + ATP <=> Nicotinamide ribonucleotide + ADP + H+  (cytosol)
   Genes: smf:Smon_0517

12. Nicotinamide ribonucleotide phosphohydrolase (rxn30860_c), EC 3.1.3.5
   H2O + Nicotinamide ribonucleotide <=> Phosphate + N-Ribosylnicotinamide  (cytosol)
   Genes: tco:Theco_1499 or caqu:CAQU_08040 or cdf:CD630_25370

13. N-ribosylnicotinamide ribohydrolase (rxn15165_c), EC 3.2.2.-, 3.2.2.1
   H2O + N-Ribosylnicotinamide => Nicotinamide + beta-D-Ribofuranose + H+  (cytosol)
   Genes: cdc:CD196_1605

14. Nicotinamide-D-ribonucleotide amidohydrolase (rxn01669_c), EC 3.5.1.42
   H2O + Nicotinamide ribonucleotide <=> NH3 + Nicotinate ribonucleotide  (cytosol)
   Genes: cdf:CD630_14090

15. Nicotinate D-ribonucleotide phosphohydrolase (rxn02400_c), EC 3.1.3.5
   H2O + Nicotinate ribonucleotide => Nicotinate D-ribonucleoside + Phosphate  (cytosol)
   Genes: tco:Theco_1499 or caqu:CAQU_08040 or cdf:CD630_25370

16. ATP:nicotinamide-nucleotide adenylyltransferase (rxn00105_c), EC 2.7.7.1, 2.7.7.18
   ATP + Nicotinamide ribonucleotide <=> NAD + PPi  (cytosol)